A KEGG organism pathway
Organism: Orbus mooreae (Prokaryotes > Bacteria > other Gammaproteobacteria > Orbus)
Projected from a reference pathway through KEGG orthologs, so not all of it need apply to this organism.

Reaction sequence 1:
1. L-Glutamate => L-Glutamyl-tRNA(Glu). tRNA(Glu) + L-Glutamate + ATP <=> L-Glutamyl-tRNA(Glu) + Diphosphate + AMP (R05578, EC 6.1.1.17). Catalysed by glutamyl-tRNA synthetase: gltX (RHO11_08610).
2. L-Glutamyl-tRNA(Glu) => (S)-4-Amino-5-oxopentanoate. L-Glutamyl-tRNA(Glu) + NADPH + H+ <=> (S)-4-Amino-5-oxopentanoate + tRNA(Glu) + NADP+ (R04109, EC 1.2.1.70). Catalysed by glutamyl-tRNA reductase: hemA (RHO11_02035).
3. (S)-4-Amino-5-oxopentanoate => 5-Aminolevulinate. 5-Aminolevulinate <=> (S)-4-Amino-5-oxopentanoate (R02272, EC 5.4.3.8). Catalysed by glutamate-1-semialdehyde 2,1-aminomutase: hemL (RHO11_03355).
4. 5-Aminolevulinate => Porphobilinogen. 2 5-Aminolevulinate <=> Porphobilinogen + 2 H2O (R00036, EC 4.2.1.24). Catalysed by porphobilinogen synthase: hemB (RHO11_12370).
5. Porphobilinogen => Hydroxymethylbilane. 4 Porphobilinogen + H2O <=> Hydroxymethylbilane + 4 Ammonia (R00084, EC 2.5.1.61). Catalysed by hydroxymethylbilane synthase: hemC (RHO11_00455).
6. Hydroxymethylbilane => Uroporphyrinogen III. Hydroxymethylbilane <=> Uroporphyrinogen III + H2O (R03165, EC 4.2.1.75). Catalysed by uroporphyrinogen-III synthase: RHO11_00450.
7. Uroporphyrinogen III => Coproporphyrinogen III. Uroporphyrinogen III <=> Coproporphyrinogen III + 4 CO2 (R03197, EC 4.1.1.37). Catalysed by uroporphyrinogen decarboxylase: hemE (RHO11_09400).
8. Coproporphyrinogen III => Protoporphyrinogen IX. Coproporphyrinogen III + 2 S-Adenosyl-L-methionine <=> Protoporphyrinogen IX + 2 CO2 + 2 L-Methionine + 2 5'-Deoxyadenosine (R06895, EC 1.3.98.3). Catalysed by oxygen-independent coproporphyrinogen III oxidase: hemN (RHO11_11935).
9. Protoporphyrinogen IX => Protoporphyrin. Protoporphyrinogen IX + 3 Quinone <=> Protoporphyrin + 3 Hydroquinone (R09489, EC 1.3.5.3). Catalysed by menaquinone-dependent protoporphyrinogen oxidase: hemG (RHO11_06935).
10. Protoporphyrin => Heme. Protoporphyrin + Fe2+ <=> Heme + 2 H+ (R00310, EC 4.98.1.1). Catalysed by protoporphyrin/coproporphyrin ferrochelatase: hemH (RHO11_06995).

Reaction sequence 2:
1. GTP => 2,5-Diamino-6-(5-phospho-D-ribosylamino)pyrimidin-4(3H)-one. GTP + 4 H2O <=> Formate + 2,5-Diamino-6-(5-phospho-D-ribosylamino)pyrimidin-4(3H)-one + 2 Orthophosphate (R00425, EC 3.5.4.25). Catalysed by GTP cyclohydrolase II: ribA (RHO11_03125).
2. 2,5-Diamino-6-(5-phospho-D-ribosylamino)pyrimidin-4(3H)-one => 5-Amino-6-(5'-phosphoribosylamino)uracil. 2,5-Diamino-6-(5-phospho-D-ribosylamino)pyrimidin-4(3H)-one + H2O <=> 5-Amino-6-(5'-phosphoribosylamino)uracil + Ammonia (R03459, EC 3.5.4.26). Catalysed by diaminohydroxyphosphoribosylaminopyrimidine deaminase / 5-amino-6-(5-phosphoribosylamino)uracil reductase: ribD (RHO11_11275).
3. 5-Amino-6-(5'-phosphoribosylamino)uracil => 5-Amino-6-(5'-phospho-D-ribitylamino)uracil. 5-Amino-6-(5'-phospho-D-ribitylamino)uracil + NADP+ <=> 5-Amino-6-(5'-phosphoribosylamino)uracil + NADPH + H+ (R03458, EC 1.1.1.193). Catalysed by diaminohydroxyphosphoribosylaminopyrimidine deaminase / 5-amino-6-(5-phosphoribosylamino)uracil reductase: ribD.
4. 5-Amino-6-(5'-phospho-D-ribitylamino)uracil => 5-Amino-6-(1-D-ribitylamino)uracil. 5-Amino-6-(5'-phospho-D-ribitylamino)uracil + H2O <=> 5-Amino-6-(1-D-ribitylamino)uracil + Orthophosphate (R07280, EC 3.1.3.104). Catalysed by FMN hydrolase / 5-amino-6-(5-phospho-D-ribitylamino)uracil phosphatase: yigB (RHO11_02840).
5. New starting compound: D-Ribulose 5-phosphate => L-3,4-Dihydroxybutan-2-one 4-phosphate. D-Ribulose 5-phosphate <=> L-3,4-Dihydroxybutan-2-one 4-phosphate + Formate (R07281, EC 4.1.99.12). Catalysed by 3,4-dihydroxy 2-butanone 4-phosphate synthase: ribB (RHO11_00755).
6. 5-Amino-6-(1-D-ribitylamino)uracil + L-3,4-Dihydroxybutan-2-one 4-phosphate => 6,7-Dimethyl-8-(D-ribityl)lumazine. 5-Amino-6-(1-D-ribitylamino)uracil + L-3,4-Dihydroxybutan-2-one 4-phosphate <=> 6,7-Dimethyl-8-(D-ribityl)lumazine + 2 H2O + Orthophosphate (R04457, EC 2.5.1.78). Catalysed by 6,7-dimethyl-8-ribityllumazine synthase: ribE (RHO11_13025).
7. 6,7-Dimethyl-8-(D-ribityl)lumazine => Riboflavin. 2 6,7-Dimethyl-8-(D-ribityl)lumazine <=> Riboflavin + 5-Amino-6-(1-D-ribitylamino)uracil (R00066, EC 2.5.1.9). Catalysed by riboflavin synthase: RHO11_02260.
8. Riboflavin => FMN. ATP + Riboflavin <=> ADP + FMN (R00549, EC 2.7.1.26). Catalysed by riboflavin kinase / FMN adenylyltransferase: ribF (RHO11_13085).
9. FMN => FAD. ATP + FMN <=> Diphosphate + FAD (R00161, EC 2.7.7.2). Catalysed by riboflavin kinase / FMN adenylyltransferase: ribF.

Reaction sequence 3 (genes listed for only part of it):
1. GTP => Formamidopyrimidine nucleoside triphosphate. GTP + H2O <=> Formamidopyrimidine nucleoside triphosphate (R00428, EC 3.5.4.16). Catalysed by GTP cyclohydrolase IA: folE (RHO11_13080).
2. Formamidopyrimidine nucleoside triphosphate => 2,5-Diaminopyrimidine nucleoside triphosphate. Formamidopyrimidine nucleoside triphosphate + H2O <=> 2,5-Diaminopyrimidine nucleoside triphosphate + Formate (R05046, EC 3.5.4.16). Catalysed by GTP cyclohydrolase IA: folE.
3. 2,5-Diaminopyrimidine nucleoside triphosphate <=> 2,5-Diamino-6-(5'-triphosphoryl-3',4'-trihydroxy-2'-oxopentyl)-amino-4-oxopyrimidine (R05048, EC 3.5.4.16). Catalysed by GTP cyclohydrolase IA: folE.
4. 2,5-Diamino-6-(5'-triphosphoryl-3',4'-trihydroxy-2'-oxopentyl)-amino-4-oxopyrimidine => 7,8-Dihydroneopterin 3'-triphosphate. 7,8-Dihydroneopterin 3'-triphosphate + H2O <=> 2,5-Diamino-6-(5'-triphosphoryl-3',4'-trihydroxy-2'-oxopentyl)-amino-4-oxopyrimidine (R04639, EC 3.5.4.16). Catalysed by GTP cyclohydrolase IA: folE.
5. 7,8-Dihydroneopterin 3'-triphosphate => Dihydroneopterin phosphate. 7,8-Dihydroneopterin 3'-triphosphate + H2O <=> Dihydroneopterin phosphate + Diphosphate (R04638, EC 3.6.1.67). Catalysed by dihydroneopterin triphosphate diphosphatase: nudB (RHO11_02915).
6. Dihydroneopterin phosphate => 7,8-Dihydroneopterin. Reaction R04621. No gene is listed for this step.
- Alternative to steps 5-6: 7,8-Dihydroneopterin 3'-triphosphate => 7,8-Dihydroneopterin. 7,8-Dihydroneopterin 3'-triphosphate + 3 H2O <=> 7,8-Dihydroneopterin + 3 Orthophosphate (R04620, EC 3.1.3.1). Catalysed by alkaline phosphatase: RHO11_07050, phoA (RHO11_13845).
7. 7,8-Dihydroneopterin => 6-(Hydroxymethyl)-7,8-dihydropterin. 7,8-Dihydroneopterin <=> Glycolaldehyde + 6-(Hydroxymethyl)-7,8-dihydropterin (R03504, EC 4.1.2.25). Catalysed by 7,8-dihydroneopterin aldolase/epimerase/oxygenase: folB (RHO11_00785).
8. 6-(Hydroxymethyl)-7,8-dihydropterin => 6-Hydroxymethyl-7,8-dihydropterin diphosphate. ATP + 6-(Hydroxymethyl)-7,8-dihydropterin <=> AMP + 6-Hydroxymethyl-7,8-dihydropterin diphosphate (R03503, EC 2.7.6.3). Catalysed by 2-amino-4-hydroxy-6-hydroxymethyldihydropteridine diphosphokinase: folK (RHO11_11155).
9. From the product of step 7: 6-(Hydroxymethyl)-7,8-dihydropterin => Dihydropteroate. 6-(Hydroxymethyl)-7,8-dihydropterin + 4-Aminobenzoate <=> Dihydropteroate + H2O (R03066, EC 2.5.1.15). Catalysed by dihydropteroate synthase: folP (RHO11_11595).
10. From the product of step 8: 6-Hydroxymethyl-7,8-dihydropterin diphosphate => Dihydropteroate. 6-Hydroxymethyl-7,8-dihydropterin diphosphate + 4-Aminobenzoate <=> Diphosphate + Dihydropteroate (R03067, EC 2.5.1.15). Catalysed by dihydropteroate synthase: folP.
11. Dihydropteroate => Dihydrofolate. ATP + Dihydropteroate + L-Glutamate <=> ADP + Orthophosphate + Dihydrofolate (R02237, EC 6.3.2.12, 6.3.2.17). Catalysed by dihydrofolate synthase / folylpolyglutamate synthase: folC (RHO11_07820).
12. Dihydrofolate <=> Tetrahydrofolate. Tetrahydrofolate + NAD+ <=> Dihydrofolate + NADH + H+ (R00936, EC 1.5.1.3). Catalysed by dihydrofolate reductase: folA (RHO11_08495). Alternatively: Tetrahydrofolate + NADP+ <=> Dihydrofolate + NADPH + H+ (R00939, EC 1.5.1.3). Catalysed by dihydrofolate reductase: folA.

Reaction sequence 4:
1. L-Glutamyl-tRNA(Glu) => (S)-4-Amino-5-oxopentanoate. Reaction R04109 (hemA), as in step 2 of reaction sequence 1.
2. (S)-4-Amino-5-oxopentanoate => 5-Aminolevulinate. Reaction R02272 (hemL), as in step 3 of reaction sequence 1.
3. 5-Aminolevulinate => Porphobilinogen. Reaction R00036 (hemB), as in step 4 of reaction sequence 1.
4. Porphobilinogen => Hydroxymethylbilane. Reaction R00084 (hemC), as in step 5 of reaction sequence 1.
5. Hydroxymethylbilane => Uroporphyrinogen III. Reaction R03165 (RHO11_00450), as in step 6 of reaction sequence 1.
6. Uroporphyrinogen III => Precorrin 2. 2 S-Adenosyl-L-methionine + Uroporphyrinogen III <=> 2 S-Adenosyl-L-homocysteine + Precorrin 2 (R03194, EC 2.1.1.107). Catalysed by uroporphyrin-III C-methyltransferase / precorrin-2 dehydrogenase / sirohydrochlorin ferrochelatase: cysG (RHO11_08670); uroporphyrin-III C-methyltransferase: RHO11_00445.
7. Precorrin 2 => Sirohydrochlorin. Precorrin 2 + NAD+ <=> Sirohydrochlorin + NADH + H+ (R03947, EC 1.3.1.76). Catalysed by uroporphyrin-III C-methyltransferase / precorrin-2 dehydrogenase / sirohydrochlorin ferrochelatase: cysG.
8. Sirohydrochlorin => Siroheme. Siroheme + 2 H+ <=> Fe2+ + Sirohydrochlorin (R02864, EC 4.99.1.4). Catalysed by uroporphyrin-III C-methyltransferase / precorrin-2 dehydrogenase / sirohydrochlorin ferrochelatase: cysG.

Reaction sequence 5:
1. UMP <=> UDP. ATP + UMP <=> ADP + UDP (R00158, EC 2.7.4.22). Catalysed by uridylate kinase: pyrH (RHO11_09265).
2. UDP <=> UTP. ATP + UDP <=> ADP + UTP (R00156, EC 2.7.4.6). Catalysed by nucleoside-diphosphate kinase: ndk (RHO11_06625).
3. UTP => CTP. ATP + UTP + Ammonia <=> ADP + Orthophosphate + CTP (R00571, EC 6.3.4.2). Catalysed by CTP synthase: pyrG (RHO11_05110). Alternatively: ATP + UTP + L-Glutamine + H2O <=> ADP + Orthophosphate + CTP + L-Glutamate (R00573, EC 6.3.4.2). Catalysed by CTP synthase: pyrG.
4. CTP <=> CDP. ATP + CDP <=> ADP + CTP (R00570, EC 2.7.4.6). Catalysed by nucleoside-diphosphate kinase: ndk.

Reaction sequence 6:
1. Pantothenate => D-4'-Phosphopantothenate. ATP + Pantothenate <=> ADP + D-4'-Phosphopantothenate (R03018, EC 2.7.1.33). Catalysed by type I pantothenate kinase: coaA (RHO11_11945).
2. D-4'-Phosphopantothenate => (R)-4'-Phosphopantothenoyl-L-cysteine. CTP + D-4'-Phosphopantothenate + L-Cysteine <=> CMP + Diphosphate + (R)-4'-Phosphopantothenoyl-L-cysteine (R04231, EC 6.3.2.5). Catalysed by phosphopantothenoylcysteine decarboxylase / phosphopantothenate---cysteine ligase: coaBC (RHO11_08365).
3. (R)-4'-Phosphopantothenoyl-L-cysteine => Pantetheine 4'-phosphate. (R)-4'-Phosphopantothenoyl-L-cysteine <=> Pantetheine 4'-phosphate + CO2 (R03269, EC 4.1.1.36). Catalysed by phosphopantothenoylcysteine decarboxylase / phosphopantothenate---cysteine ligase: coaBC.
4. Pantetheine 4'-phosphate => Dephospho-CoA. ATP + Pantetheine 4'-phosphate <=> Diphosphate + Dephospho-CoA (R03035, EC 2.7.7.3). Catalysed by pantetheine-phosphate adenylyltransferase: coaD (RHO11_08510).
5. Dephospho-CoA => CoA. ATP + Dephospho-CoA <=> ADP + CoA (R00130, EC 2.7.1.24). Catalysed by dephospho-CoA kinase: coaE (RHO11_06680).

Reaction sequence 7:
1. GTP => (8S)-3',8-Cyclo-7,8-dihydroguanosine 5'-triphosphate. GTP + S-Adenosyl-L-methionine + Reduced acceptor <=> (8S)-3',8-Cyclo-7,8-dihydroguanosine 5'-triphosphate + 5'-Deoxyadenosine + L-Methionine + Acceptor (R09394, EC 4.1.99.22). Catalysed by GTP 3',8-cyclase: moaA (RHO11_11170).
2. (8S)-3',8-Cyclo-7,8-dihydroguanosine 5'-triphosphate => Precursor Z. (8S)-3',8-Cyclo-7,8-dihydroguanosine 5'-triphosphate + H2O <=> Precursor Z + Diphosphate (R11372, EC 4.6.1.17). Catalysed by cyclic pyranopterin monophosphate synthase: moaC (RHO11_06380).
3. Precursor Z => Molybdopterin. Precursor Z + 2 Thiocarboxy-[sulfur-carrier protein] <=> Molybdopterin + 2 Sulfur-carrier protein (R09395, EC 2.8.1.12). Catalysed by molybdopterin synthase catalytic subunit: moaE (RHO11_06370).
4. Molybdopterin => Adenylated molybdopterin. ATP + Molybdopterin <=> Diphosphate + Adenylated molybdopterin (R09726, EC 2.7.7.75). Catalysed by molybdopterin adenylyltransferase: mog (RHO11_12245).
5. Adenylated molybdopterin => Molybdoenzyme molybdenum cofactor. Adenylated molybdopterin + Molybdate <=> Molybdoenzyme molybdenum cofactor + AMP + H2O (R09735, EC 2.10.1.1). Catalysed by molybdopterin molybdotransferase: moeA (RHO11_00835).

Reaction sequence 8:
1. IMP => N6-(1,2-Dicarboxyethyl)-AMP. GTP + IMP + L-Aspartate <=> GDP + Orthophosphate + N6-(1,2-Dicarboxyethyl)-AMP (R01135, EC 6.3.4.4). Catalysed by adenylosuccinate synthase: RHO11_11670.
2. N6-(1,2-Dicarboxyethyl)-AMP => AMP. N6-(1,2-Dicarboxyethyl)-AMP <=> Fumarate + AMP (R01083, EC 4.3.2.2). Catalysed by adenylosuccinate lyase: purB (RHO11_00460).
3. AMP => ADP. ATP + AMP <=> 2 ADP (R00127, EC 2.7.4.3). Catalysed by adenylate kinase: adk (RHO11_08770).
4. ADP => ATP. ATP + NDP <=> ADP + Nucleoside triphosphate (R00331, EC 2.7.4.6). Catalysed by nucleoside-diphosphate kinase: ndk.

Reaction sequence 9:
1. Tetrahydrofolate => 5,10-Methylenetetrahydrofolate. 5,10-Methylenetetrahydrofolate + Glycine + H2O <=> Tetrahydrofolate + L-Serine (R00945, EC 2.1.2.1). Catalysed by glycine hydroxymethyltransferase: glyA (RHO11_00120).
2. 5,10-Methylenetetrahydrofolate <=> 5,10-Methenyltetrahydrofolate. 5,10-Methylenetetrahydrofolate + NADP+ <=> 5,10-Methenyltetrahydrofolate + NADPH (R01220, EC 1.5.1.5). Catalysed by methylenetetrahydrofolate dehydrogenase (NADP+) / methenyltetrahydrofolate cyclohydrolase: folD (RHO11_04130).
3. 5,10-Methenyltetrahydrofolate <=> 10-Formyltetrahydrofolate. 5,10-Methenyltetrahydrofolate + H2O <=> 10-Formyltetrahydrofolate + H+ (R01655, EC 3.5.4.9). Catalysed by methylenetetrahydrofolate dehydrogenase (NADP+) / methenyltetrahydrofolate cyclohydrolase: folD.
4. 10-Formyltetrahydrofolate => Tetrahydrofolate. Tetrahydrofolate + Formate + ATP <=> ADP + Orthophosphate + 10-Formyltetrahydrofolate (R00943, EC 6.3.4.3). Catalysed by formate--tetrahydrofolate ligase: RHO11_09585.

Reaction sequence 10:
1. Octanoyl-[acp] => [Lipoyl-carrier protein E2]-N6-octanoyl-L-lysine. Octanoyl-[acp] + Lipoyl-carrier protein E2 <=> [Lipoyl-carrier protein E2]-N6-octanoyl-L-lysine + Acyl-carrier protein (R12427, EC 2.3.1.181). Catalysed by lipoyl(octanoyl) transferase: lipB (RHO11_00515).
2. [Lipoyl-carrier protein E2]-N6-octanoyl-L-lysine => Enzyme N6-(dihydrolipoyl)lysine. [Lipoyl-carrier protein E2]-N6-octanoyl-L-lysine + [Fe-S] cluster scaffold protein carrying a [4Fe-4S]2+ cluster + 2 S-Adenosyl-L-methionine + 2 Reduced [2Fe-2S] ferredoxin + 8 H+ <=> Enzyme N6-(dihydrolipoyl)lysine + [Fe-S] cluster scaffold protein + 2 Hydrogen sulfide + 4 Fe2+ + 2 L-Methionine + 2 5'-Deoxyadenosine + 2 Oxidized [2Fe-2S] ferredoxin (R12423, EC 2.8.1.8). Catalysed by lipoyl synthase: lipA (RHO11_00510).
3. From the substrate of step 1: Octanoyl-[acp] => [Glycine cleavage system H]-N6-octanoyl-L-lysine. Octanoyl-[acp] + Glycine cleavage system H <=> [Glycine cleavage system H]-N6-octanoyl-L-lysine + Acyl-carrier protein (R12428, EC 2.3.1.181). Catalysed by lipoyl(octanoyl) transferase: lipB.
4. [Glycine cleavage system H]-N6-octanoyl-L-lysine => Dihydrolipoylprotein. [Glycine cleavage system H]-N6-octanoyl-L-lysine + [Fe-S] cluster scaffold protein carrying a [4Fe-4S]2+ cluster + 2 S-Adenosyl-L-methionine + 2 Reduced [2Fe-2S] ferredoxin + 8 H+ <=> Dihydrolipoylprotein + [Fe-S] cluster scaffold protein + 2 Hydrogen sulfide + 4 Fe2+ + 2 L-Methionine + 2 5'-Deoxyadenosine + 2 Oxidized [2Fe-2S] ferredoxin (R12424, EC 2.8.1.8). Catalysed by lipoyl synthase: lipA.

Reaction sequence 11:
1. L-Glutamate => gamma-L-Glutamyl-L-cysteine. ATP + L-Glutamate + L-Cysteine <=> ADP + Orthophosphate + gamma-L-Glutamyl-L-cysteine (R00894, EC 6.3.2.2). Catalysed by glutamate---cysteine ligase: gshA (RHO11_03605).
2. gamma-L-Glutamyl-L-cysteine => Glutathione. ATP + gamma-L-Glutamyl-L-cysteine + Glycine <=> ADP + Orthophosphate + Glutathione (R00497, EC 6.3.2.3). Catalysed by glutathione synthase: gshB (RHO11_00775).

Reaction sequence 12 (genes listed for only part of it):
1. Chorismate <=> 4-Hydroxybenzoate. Reaction R01302. No gene is listed for this step.
2. 4-Hydroxybenzoate + all-trans-Polyprenyl diphosphate => 4-Hydroxy-3-polyprenylbenzoate. all-trans-Polyprenyl diphosphate + 4-Hydroxybenzoate <=> 4-Hydroxy-3-polyprenylbenzoate + Diphosphate (R05000, EC 2.5.1.39). Catalysed by 4-hydroxybenzoate polyprenyltransferase: ubiA (RHO11_10855).
3. 4-Hydroxy-3-polyprenylbenzoate => 2-Polyprenylphenol. 2-Polyprenylphenol + CO2 <=> 4-Hydroxy-3-polyprenylbenzoate (R04985, EC 4.1.1.98). Catalysed by 4-hydroxy-3-polyprenylbenzoate decarboxylase: ubiD (RHO11_07950); flavin prenyltransferase: RHO11_07800.
4. 2-Polyprenylphenol => 2-Polyprenyl-6-hydroxyphenol. 2-Polyprenylphenol + Prephenate + Acceptor <=> 2-Polyprenyl-6-hydroxyphenol + Phenylpyruvate + CO2 + Reduced acceptor (R13439, EC 1.97.1.15). Catalysed by 2-(all-trans-polyprenyl)phenol 6-hydroxylase (prephenate) UbiU: RHO11_11765; 2-(all-trans-polyprenyl)phenol 6-hydroxylase (prephenate) UbiV: RHO11_11760.
5. 2-Polyprenyl-6-hydroxyphenol => 2-Polyprenyl-6-methoxyphenol. 2-Polyprenyl-6-hydroxyphenol + S-Adenosyl-L-methionine <=> 2-Polyprenyl-6-methoxyphenol + S-Adenosyl-L-homocysteine (R08769, EC 2.1.1.222). Catalysed by 2-polyprenyl-6-hydroxyphenyl methylase / 3-demethylubiquinone-9 3-methyltransferase: ubiG (RHO11_04600).
6. 2-Polyprenyl-6-methoxyphenol => 2-Methoxy-6-all-trans-polyprenyl-1,4-benzoquinol. 2-Polyprenyl-6-methoxyphenol + Prephenate + Acceptor <=> 2-Methoxy-6-all-trans-polyprenyl-1,4-benzoquinol + Phenylpyruvate + CO2 + Reduced acceptor (R13440, EC 1.97.1.15). Catalysed by 2-(all-trans-polyprenyl)phenol 6-hydroxylase (prephenate) UbiU: RHO11_11765; 2-(all-trans-polyprenyl)phenol 6-hydroxylase (prephenate) UbiV: RHO11_11760.
7. 2-Methoxy-6-all-trans-polyprenyl-1,4-benzoquinol => 5-Methoxy-2-methyl-3-(all-trans-polyprenyl)benzene-1,4-diol. S-Adenosyl-L-methionine + 2-Methoxy-6-all-trans-polyprenyl-1,4-benzoquinol <=> S-Adenosyl-L-homocysteine + 5-Methoxy-2-methyl-3-(all-trans-polyprenyl)benzene-1,4-diol (R09737, EC 2.1.1.201). Catalysed by demethylmenaquinone methyltransferase / 2-methoxy-6-polyprenyl-1,4-benzoquinol methylase: ubiE (RHO11_13045).
8. 5-Methoxy-2-methyl-3-(all-trans-polyprenyl)benzene-1,4-diol => 3-Demethylubiquinol. 5-Methoxy-2-methyl-3-(all-trans-polyprenyl)benzene-1,4-diol + Prephenate + Acceptor <=> 3-Demethylubiquinol + Phenylpyruvate + CO2 + Reduced acceptor (R13441, EC 1.97.1.15). Catalysed by 2-(all-trans-polyprenyl)phenol 6-hydroxylase (prephenate) UbiU: RHO11_11765; 2-(all-trans-polyprenyl)phenol 6-hydroxylase (prephenate) UbiV: RHO11_11760.
9. 3-Demethylubiquinol => Ubiquinol. S-Adenosyl-L-methionine + 3-Demethylubiquinol <=> S-Adenosyl-L-homocysteine + Ubiquinol (R12657, EC 2.1.1.64). Catalysed by 2-polyprenyl-6-hydroxyphenyl methylase / 3-demethylubiquinone-9 3-methyltransferase: ubiG.

Reaction sequence 13 (genes listed for only part of it):
1. Malonyl-[acyl-carrier protein] => Malonyl-[acp] methyl ester. Reaction R09543. No gene is listed for this step.
2. Malonyl-[acp] methyl ester => 3-Ketoglutaryl-[acp] methyl ester. Malonyl-[acp] methyl ester + Malonyl-[acyl-carrier protein] <=> 3-Ketoglutaryl-[acp] methyl ester + CO2 + Acyl-carrier protein (R10115, EC 2.3.1.179, 2.3.1.41). Catalysed by 3-oxoacyl-[acyl-carrier-protein] synthase I: fabB (RHO11_04260), RHO11_10480; 3-oxoacyl-[acyl-carrier-protein] synthase II: fabF (RHO11_06800), RHO11_10465.
3. 3-Ketoglutaryl-[acp] methyl ester => 3-Hydroxyglutaryl-[acp] methyl ester. 3-Ketoglutaryl-[acp] methyl ester + NADPH + H+ <=> 3-Hydroxyglutaryl-[acp] methyl ester + NADP+ (R10116, EC 1.1.1.100). Catalysed by 3-oxoacyl-[acyl-carrier protein] reductase: fabG (RHO11_06810), RHO11_10470.
4. 3-Hydroxyglutaryl-[acp] methyl ester => Enoylglutaryl-[acp] methyl ester. 3-Hydroxyglutaryl-[acp] methyl ester <=> Enoylglutaryl-[acp] methyl ester + H2O (R10117, EC 4.2.1.59). Catalysed by 3-hydroxyacyl-[acyl-carrier-protein] dehydratase: fabZ (RHO11_09675).
5. Enoylglutaryl-[acp] methyl ester => Glutaryl-[acp] methyl ester. Reaction R10118. No gene is listed for this step.
6. Glutaryl-[acp] methyl ester => 3-Ketopimeloyl-[acp] methyl ester. Glutaryl-[acp] methyl ester + Malonyl-[acyl-carrier protein] <=> 3-Ketopimeloyl-[acp] methyl ester + CO2 + Acyl-carrier protein (R10119, EC 2.3.1.179, 2.3.1.41). Catalysed by 3-oxoacyl-[acyl-carrier-protein] synthase I: fabB, RHO11_10480; 3-oxoacyl-[acyl-carrier-protein] synthase II: fabF, RHO11_10465.
7. 3-Ketopimeloyl-[acp] methyl ester => 3-Hydroxypimeloyl-[acp] methyl ester. 3-Ketopimeloyl-[acp] methyl ester + NADPH + H+ <=> 3-Hydroxypimeloyl-[acp] methyl ester + NADP+ (R10120, EC 1.1.1.100). Catalysed by 3-oxoacyl-[acyl-carrier protein] reductase: fabG, RHO11_10470.
8. 3-Hydroxypimeloyl-[acp] methyl ester => Enoylpimeloyl-[acp] methyl ester. 3-Hydroxypimeloyl-[acp] methyl ester <=> Enoylpimeloyl-[acp] methyl ester + H2O (R10121, EC 4.2.1.59). Catalysed by 3-hydroxyacyl-[acyl-carrier-protein] dehydratase: fabZ.
9. Enoylpimeloyl-[acp] methyl ester => Pimeloyl-[acyl-carrier protein] methyl ester. Reaction R10122. No gene is listed for this step.
10. Pimeloyl-[acyl-carrier protein] methyl ester => Pimeloyl-[acyl-carrier protein]. Reaction R09725. No gene is listed for this step.

Reaction sequence 14 (genes listed for only part of it):
1. L-Glutamine => Carbamoyl phosphate. 2 ATP + L-Glutamine + HCO3- + H2O <=> 2 ADP + Orthophosphate + L-Glutamate + Carbamoyl phosphate (R00575, EC 6.3.5.5). Catalysed by carbamoyl-phosphate synthase large subunit: RHO11_03045, carB (RHO11_12250); carbamoyl-phosphate synthase small subunit: carA (RHO11_12255).
2. Carbamoyl phosphate => N-Carbamoyl-L-aspartate. Reaction R01397. No gene is listed for this step.
3. N-Carbamoyl-L-aspartate => (S)-Dihydroorotate. (S)-Dihydroorotate + H2O <=> N-Carbamoyl-L-aspartate (R01993, EC 3.5.2.3). Catalysed by dihydroorotase: pyrC (RHO11_00085), RHO11_13660.
4. (S)-Dihydroorotate => Orotate. (S)-Dihydroorotate + NAD+ <=> Orotate + H+ + NADH (R01869, EC 1.3.1.14). Catalysed by dihydroorotate dehydrogenase electron transfer subunit: RHO11_00075; dihydroorotate dehydrogenase (NAD+) catalytic subunit: RHO11_00080.
5. Orotate + 5-Phospho-alpha-D-ribose 1-diphosphate => Orotidine 5'-phosphate. Orotidine 5'-phosphate + Diphosphate <=> Orotate + 5-Phospho-alpha-D-ribose 1-diphosphate (R01870, EC 2.4.2.10). Catalysed by orotate phosphoribosyltransferase: pyrE (RHO11_02620).
6. Orotidine 5'-phosphate => UMP. Orotidine 5'-phosphate <=> UMP + CO2 (R00965, EC 4.1.1.23). Catalysed by orotidine-5'-phosphate decarboxylase: pyrF (RHO11_12755).

Further reactions:
- Adenylyl-[sulfur-carrier protein] => Thiocarboxy-[sulfur-carrier protein]. [Enzyme]-S-sulfanylcysteine + Adenylyl-[sulfur-carrier protein] + Reduced acceptor <=> AMP + Thiocarboxy-[sulfur-carrier protein] + [Enzyme]-cysteine + Acceptor (R07461, EC 2.8.1.4). Catalysed by tRNA uracil 4-sulfurtransferase: thiI (RHO11_07515).
- 4-Amino-2-methyl-5-(phosphooxymethyl)pyrimidine => 4-Amino-5-hydroxymethyl-2-methylpyrimidine diphosphate. ATP + 4-Amino-2-methyl-5-(phosphooxymethyl)pyrimidine <=> ADP + 4-Amino-5-hydroxymethyl-2-methylpyrimidine diphosphate (R04509, EC 2.7.4.7). Catalysed by hydroxymethylpyrimidine/phosphomethylpyrimidine kinase: thiD (RHO11_07980).
- 4-Amino-5-hydroxymethyl-2-methylpyrimidine diphosphate + 2-(2-Carboxy-4-methylthiazol-5-yl)ethyl phosphate => Thiamin monophosphate. 4-Amino-5-hydroxymethyl-2-methylpyrimidine diphosphate + 2-(2-Carboxy-4-methylthiazol-5-yl)ethyl phosphate <=> Thiamin monophosphate + Diphosphate + CO2 (R10712, EC 2.5.1.3). Catalysed by thiamine-phosphate pyrophosphorylase: thiE (RHO11_07985).
- 1,4-Dihydroxy-2-naphthoate + all-trans-Polyprenyl diphosphate => Demethylmenaquinol. all-trans-Polyprenyl diphosphate + 1,4-Dihydroxy-2-naphthoate <=> Demethylmenaquinol + Diphosphate + CO2 (R10757, EC 2.5.1.74). Catalysed by 1,4-dihydroxy-2-naphthoate polyprenyltransferase: RHO11_02490.
- Demethylmenaquinol => Menaquinol. Demethylmenaquinol + S-Adenosyl-L-methionine <=> Menaquinol + S-Adenosyl-L-homocysteine (R09736, EC 2.1.1.163). Catalysed by demethylmenaquinone methyltransferase / 2-methoxy-6-polyprenyl-1,4-benzoquinol methylase: ubiE.
- 2-Polyprenylphenol => 2-Polyprenyl-6-hydroxyphenol. 2-Polyprenylphenol + NADPH + H+ + Oxygen <=> 2-Polyprenyl-6-hydroxyphenol + NADP+ + H2O (R08768, EC 1.14.13.240). Catalysed by 2-polyprenylphenol 6-hydroxylase: RHO11_10975.
- Coproporphyrin III => Fe-coproporphyrin III. Fe-coproporphyrin III + 2 H+ <=> Coproporphyrin III + Fe2+ (R11329, EC 4.99.1.9). Catalysed by protoporphyrin/coproporphyrin ferrochelatase: hemH.
- Nicotinate D-ribonucleotide => Deamino-NAD+. ATP + Nicotinate D-ribonucleotide <=> Diphosphate + Deamino-NAD+ (R03005, EC 2.7.7.18). Catalysed by nicotinate-nucleotide adenylyltransferase: nadD (RHO11_06585).
- Deamino-NAD+ => NAD+. ATP + Deamino-NAD+ + L-Glutamine + H2O <=> AMP + Diphosphate + NAD+ + L-Glutamate (R00257, EC 6.3.5.1). Catalysed by NAD+ synthase (glutamine-hydrolysing): RHO11_13530.
- D-Fructose 6-phosphate => D-Mannose 6-phosphate. D-Mannose 6-phosphate <=> D-Fructose 6-phosphate (R00772, EC 5.3.1.8). Catalysed by mannose-6-phosphate isomerase: manA (RHO11_05530).
- D-Glucose 1-phosphate => UDP-glucose. UTP + D-Glucose 1-phosphate <=> Diphosphate + UDP-glucose (R00289, EC 2.7.7.9). Catalysed by UTP--glucose-1-phosphate uridylyltransferase: galU (RHO11_13000).
- 2-Oxo-3-hydroxy-4-phosphobutanoate <=> O-Phospho-4-hydroxy-L-threonine. O-Phospho-4-hydroxy-L-threonine + 2-Oxoglutarate <=> 2-Oxo-3-hydroxy-4-phosphobutanoate + L-Glutamate (R05085, EC 2.6.1.52). Catalysed by phosphoserine aminotransferase: serC (RHO11_04200).
- 2-Dehydropantoate => (R)-Pantoate. (R)-Pantoate + NADP+ <=> 2-Dehydropantoate + NADPH + H+ (R02472, EC 1.1.1.169). Catalysed by 2-dehydropantoate 2-reductase: RHO11_10215.
- Thiamin monophosphate => Thiamine. Thiamin monophosphate + H2O <=> Thiamine + Orthophosphate (R02135, EC 3.1.3.1). Catalysed by alkaline phosphatase: RHO11_07050, phoA.
- Thiamine => Thiamin diphosphate. ATP + Thiamine <=> AMP + Thiamin diphosphate (R00619, EC 2.7.6.2). Catalysed by thiamine pyrophosphokinase: RHO11_03970.
- L-Valine <=> 3-Methyl-2-oxobutanoic acid. L-Valine + 2-Oxoglutarate <=> 3-Methyl-2-oxobutanoic acid + L-Glutamate (R01214, EC 2.6.1.42). Catalysed by branched-chain amino acid aminotransferase: RHO11_11900.
- D-Ribose 5-phosphate + D-Glyceraldehyde 3-phosphate + L-Glutamine => Pyridoxal phosphate. D-Ribose 5-phosphate + D-Glyceraldehyde 3-phosphate + L-Glutamine <=> Pyridoxal phosphate + L-Glutamate + 3 H2O + Orthophosphate (R10089, EC 4.3.3.6). Catalysed by pyridoxal 5'-phosphate synthase pdxS subunit: pdxS (RHO11_06295); pyridoxal 5'-phosphate synthase pdxT subunit: pdxT (RHO11_06300).
- GTP => 7,8-Dihydroneopterin 3'-triphosphate. GTP + H2O <=> 7,8-Dihydroneopterin 3'-triphosphate + Formate (R00424, EC 3.5.4.16). Catalysed by GTP cyclohydrolase IA: folE.
- 4-Methyl-5-(2-phosphooxyethyl)thiazole + 4-Amino-5-hydroxymethyl-2-methylpyrimidine diphosphate => Thiamin monophosphate. 4-Amino-5-hydroxymethyl-2-methylpyrimidine diphosphate + 4-Methyl-5-(2-phosphooxyethyl)thiazole <=> Diphosphate + Thiamin monophosphate (R03223, EC 2.5.1.3). Catalysed by thiamine-phosphate pyrophosphorylase: thiE.
- NAD+ => NADP+. ATP + NAD+ <=> ADP + NADP+ (R00104, EC 2.7.1.23). Catalysed by NAD+ kinase: nadK (RHO11_08800).
- 6-Hydroxymethyl-7,8-dihydropterin diphosphate => N-[(7,8-Dihydropterin-6-yl)methyl]-4-(beta-D-ribofuranosyl)aniline 5'-phosphate. 6-Hydroxymethyl-7,8-dihydropterin diphosphate + 4-(beta-D-Ribofuranosyl)aniline 5'-phosphate <=> N-[(7,8-Dihydropterin-6-yl)methyl]-4-(beta-D-ribofuranosyl)aniline 5'-phosphate + Diphosphate (R10339, EC 2.5.1.105). Catalysed by 7,8-dihydropterin-6-yl-methyl-4-(beta-D-ribofuranosyl)aminobenzene 5'-phosphate synthase: RHO11_06165.
- Dihydrofolate <=> Folate. Dihydrofolate + NAD+ <=> Folate + NADH + H+ (R02235, EC 1.5.1.3). Catalysed by dihydrofolate reductase: folA.
- Folate => Tetrahydrofolate. Tetrahydrofolate + 2 NAD+ <=> Folate + 2 NADH + 2 H+ (R00937, EC 1.5.1.3). Catalysed by dihydrofolate reductase: folA.
- Tetrahydrofolate <=> THF-L-glutamate. ATP + Tetrahydrofolate + L-Glutamate <=> ADP + Orthophosphate + THF-L-glutamate (R00942, EC 6.3.2.17). Catalysed by dihydrofolate synthase / folylpolyglutamate synthase: folC.
- Folate => Tetrahydrofolate. Tetrahydrofolate + 2 NADP+ <=> Folate + 2 NADPH + 2 H+ (R00940, EC 1.5.1.3). Catalysed by dihydrofolate reductase: folA.
- Dihydrofolate <=> Folate. Dihydrofolate + NADP+ <=> Folate + NADPH + H+ (R02236, EC 1.5.1.3). Catalysed by dihydrofolate reductase: folA.
- 4-Amino-5-hydroxymethyl-2-methylpyrimidine => 4-Amino-2-methyl-5-(phosphooxymethyl)pyrimidine. ATP + 4-Amino-5-hydroxymethyl-2-methylpyrimidine <=> ADP + 4-Amino-2-methyl-5-(phosphooxymethyl)pyrimidine (R03471, EC 2.7.1.49). Catalysed by hydroxymethylpyrimidine/phosphomethylpyrimidine kinase: thiD.
- 5-(2-Hydroxyethyl)-4-methylthiazole => 4-Methyl-5-(2-phosphooxyethyl)thiazole. ATP + 5-(2-Hydroxyethyl)-4-methylthiazole <=> ADP + 4-Methyl-5-(2-phosphooxyethyl)thiazole (R04448, EC 2.7.1.50). Catalysed by hydroxyethylthiazole kinase: thiM (RHO11_07990).
- Enzyme N6-(dihydrolipoyl)lysine <=> Enzyme N6-(lipoyl)lysine. Enzyme N6-(dihydrolipoyl)lysine + NAD+ <=> Enzyme N6-(lipoyl)lysine + NADH + H+ (R07618, EC 1.8.1.4). Catalysed by dihydrolipoyl dehydrogenase: lpdA (RHO11_00530).
- Pyridoxal <=> Pyridoxal phosphate. ATP + Pyridoxal <=> ADP + Pyridoxal phosphate (R00174, EC 2.7.1.35). Catalysed by pyridoxine kinase: pdxY (RHO11_08730), pdxY (RHO11_10225).
- L-Methionine => S-Adenosyl-L-methionine. Orthophosphate + Diphosphate + S-Adenosyl-L-methionine <=> ATP + L-Methionine + H2O (R00177, EC 2.5.1.6). Catalysed by S-adenosylmethionine synthetase: metK (RHO11_12400).
- Nicotinate => Nicotinate D-ribonucleotide. Nicotinate D-ribonucleotide + Diphosphate + ADP + Orthophosphate <=> Nicotinate + 5-Phospho-alpha-D-ribose 1-diphosphate + ATP + H2O + H+ (R01724, EC 6.3.4.21). Catalysed by nicotinate phosphoribosyltransferase: pncB (RHO11_07640).
- Pyridoxine <=> Pyridoxine phosphate. ATP + Pyridoxine <=> ADP + Pyridoxine phosphate (R01909, EC 2.7.1.35). Catalysed by pyridoxine kinase: pdxY.
- L-Cysteine => [Enzyme]-S-sulfanylcysteine. [Enzyme]-cysteine + L-Cysteine <=> [Enzyme]-S-sulfanylcysteine + L-Alanine (R07460, EC 2.8.1.7). Catalysed by cysteine desulfurase: RHO11_11835.
- Octanoic acid => [Lipoyl-carrier protein E2]-N6-octanoyl-L-lysine. ATP + Octanoic acid + Lipoyl-carrier protein E2 <=> [Lipoyl-carrier protein E2]-N6-octanoyl-L-lysine + AMP + Diphosphate (R12429, EC 6.3.1.20). Catalysed by lipoate---protein ligase: RHO11_02360.
- 7,8-Dihydrobiopterin => Tetrahydrobiopterin. Tetrahydrobiopterin + NADP+ <=> 7,8-Dihydrobiopterin + NADPH + H+ (R11765, EC 1.5.1.3). Catalysed by dihydrofolate reductase: folA.
- THF-polyglutamate <=> THF-polyglutamate. ATP + THF-polyglutamate(n) + L-Glutamate <=> ADP + Orthophosphate + THF-polyglutamate(n+1) (R04241, EC 6.3.2.17). Catalysed by dihydrofolate synthase / folylpolyglutamate synthase: folC.

Other genes on the map:
- RHO11_04630: SCP2 domain-containing protein [K24843]

Name of this pathway: Biosynthesis of cofactors - Orbus mooreae
KEGG pathway omo01240
Class: Pathway map

Modules complete in this genome:
- Riboflavin biosynthesis, plants and bacteria, GTP => riboflavin/FMN/FAD (M00125)
- Tetrahydrofolate biosynthesis, GTP => THF (M00126)
- Adenine ribonucleotide biosynthesis, IMP => ADP,ATP (M00049)
- Pyrimidine ribonucleotide biosynthesis, UMP => UDP/UTP,CDP/CTP (M00052)
- C1-unit interconversion, prokaryotes (M00140)
- Glutathione biosynthesis, glutamate => glutathione (M00118)
- Coenzyme A biosynthesis, pantothenate => CoA (M00120)
- Heme biosynthesis, plants and bacteria, glutamate => heme (M00121)
- Siroheme biosynthesis, glutamyl-tRNA => siroheme (M00846)
- Lipoic acid biosynthesis, plants and bacteria, octanoyl-ACP => dihydrolipoyl-E2/H (M00881)
- Molybdenum cofactor biosynthesis, GTP => molybdenum cofactor (M00880)
- Pyridoxal phosphate biosynthesis, R5P + glyceraldehyde-3P + glutamine => pyridoxal-P (M00916)
